One subsystem of AGORA2 Escherichia coli PA2, a genome-scale metabolic model of Escherichia coli PA2, version 2.01: 184 reactions and 5 genes (part 1 of 2).

- 1-hydroxy S-ibuprofen-glucuronide + Water -> 1-hydroxy S-ibuprofen + D-glucuronate + proton in the cytosol. 1-hydroxy S-ibuprofen beta-glucuronidase, encoded by 1005487.3.2132_56.peg or 1005487.3.2133_56.peg.
- 1-OH-midazolam-glucuronide + Water -> 1-OH-midazolam + D-glucuronate in the cytosol. 1-OH-midazolam-glucuronide beta-glucuronidase, encoded by 1005487.3.2132_56.peg or 1005487.3.2133_56.peg.
- 2-hydroxy-atorvastatin-acyl-glucuronide + Water -> 2-hydroxy-atorvastatin-acid / ortho-hydroxy-atorvastatin acid + D-glucuronate + proton in the cytosol. 2-hydroxy-atorvastatin-acyl-glucuronide beta-glucuronidase, encoded by 1005487.3.2132_56.peg or 1005487.3.2133_56.peg.
- 2-hydroxy-atorvastatin-lactone-glucuronide + Water -> 2-hydroxy-atorvastatin-lactone / ortho-hydroxy-atorvastatin lactone + D-glucuronate in the cytosol. 2-hydroxy-atorvastatin-lactone-glucuronide beta-glucuronidase, encoded by 1005487.3.2132_56.peg or 1005487.3.2133_56.peg.
- 2-hydroxy S-ibuprofen-glucuronide + Water -> 2-hydroxy-S-ibuprofen + D-glucuronate + proton in the cytosol. 2-hydroxy-S-ibuprofen beta-glucuronidase, encoded by 1005487.3.2132_56.peg or 1005487.3.2133_56.peg.
- 2-Hydroxy Carbamazepine Glucuronide + Water -> 2-Hydroxycarbamazepine + D-glucuronate in the cytosol. 2-Hydroxy Carbamazepine Glucuronide beta-glucuronidase, encoded by 1005487.3.2132_56.peg or 1005487.3.2133_56.peg.
- 2-Hydroxymetronidazole Glucuronide + Water -> 2-Hydroxymetronidazole + D-glucuronate in the cytosol. 2-Hydroxymetronidazole Glucuronide beta-glucuronidase, encoded by 1005487.3.2132_56.peg or 1005487.3.2133_56.peg.
- 3-hydroxy S-ibuprofen-glucuronide + Water -> 3-hydroxy S-ibuprofen + D-glucuronate + proton in the cytosol. 3-hydroxy S-ibuprofen beta-glucuronidase, encoded by 1005487.3.2132_56.peg or 1005487.3.2133_56.peg.
- 3-Hydroxy Carbamazepine Glucuronide + Water -> 3-Hydroxycarbamazepine + D-glucuronate in the cytosol. 3-Hydroxy Carbamazepine Glucuronide beta-glucuronidase, encoded by 1005487.3.2132_56.peg or 1005487.3.2133_56.peg.
- 3-Hydroxydesloratadine Glucuronide + Water -> 3-Hydroxydesloratadine + D-glucuronate in the cytosol. 3-Hydroxydesloratadine Glucuronide beta-glucuronidase, encoded by 1005487.3.2132_56.peg or 1005487.3.2133_56.peg.
- 3-Hydroxy N-Desethylamiodarone Glucuronide (3-Hydroxy_MDEA_Glc) (M15) + Water -> 3-Hydroxy N-Desethylamiodarone (3-Hydroxy_MDEA) (M8) + D-glucuronate in the cytosol. 3-Hydroxy N-Desethylamiodarone Glucuronide (3-Hydroxy_MDEA_Glc) (M15) beta-glucuronidase, encoded by 1005487.3.2132_56.peg or 1005487.3.2133_56.peg.
- 3-Hydroxymorphinan O-Glucuronide + Water -> 3-Hydroxymorphinan + D-glucuronate in the cytosol. 3-Hydroxymorphinan O-Glucuronide beta-glucuronidase, encoded by 1005487.3.2132_56.peg or 1005487.3.2133_56.peg.
- 4-Dehydroxytempol 1-O-Glucuronide + Water -> 4-Dehydroxytempol + D-glucuronate + proton in the cytosol. 4-Dehydroxytempol 1-O-Glucuronide beta-glucuronidase, encoded by 1005487.3.2132_56.peg or 1005487.3.2133_56.peg.
- 4-OH-midazolam-glucuronide + Water -> 4-OH-midazolam + D-glucuronate in the cytosol. 4-OH-midazolam-glucuronide beta-glucuronidase, encoded by 1005487.3.2132_56.peg or 1005487.3.2133_56.peg.
- 4-Hydroxydiclofenac Glucuronide + Water -> 4-Hydroxydiclofenac + D-glucuronate + proton in the cytosol. 4-Hydroxydiclofenac Glucuronide beta-glucuronidase, encoded by 1005487.3.2132_56.peg or 1005487.3.2133_56.peg.
- 4-Hydroxybenzyl Ketoprofen Glucuronide + Water -> 4-Hydroxybenzyl Ketoprofen + D-glucuronate + proton in the cytosol. 4-Hydroxybenzyl Ketoprofen Glucuronide beta-glucuronidase, encoded by 1005487.3.2132_56.peg or 1005487.3.2133_56.peg.
- 4-Hydroxy Levamisole Glucuronide + Water -> 4-Hydroxy Levamisole (M1) + D-glucuronate in the cytosol. 4-Hydroxy Levamisole Glucuronide beta-glucuronidase, encoded by 1005487.3.2132_56.peg or 1005487.3.2133_56.peg.
- 4-Hydroxymethamphetamine Glucuronide + Water -> 4-Hydroxymethamphetamine + D-glucuronate + proton in the cytosol. 4-Hydroxymethamphetamine Glucuronide beta-glucuronidase, encoded by 1005487.3.2132_56.peg or 1005487.3.2133_56.peg.
- 4-Hydroxypropranolol Glucuronide + Water -> 4-Hydroxypropanolol + D-glucuronate in the cytosol. 4-Hydroxypropranolol Glucuronide beta-glucuronidase, encoded by 1005487.3.2132_56.peg or 1005487.3.2133_56.peg.
- 4-Hydroxy Triazolam Glucuronide + Water -> 4-Hydroxytriazolam + D-glucuronate in the cytosol. 4-Hydroxy Triazolam Glucuronide beta-glucuronidase, encoded by 1005487.3.2132_56.peg or 1005487.3.2133_56.peg.
- 4-Hydroxyvoriconazole Glucuronide + Water -> 4-Hydroxyvoriconazole + D-glucuronate + proton in the cytosol. 4-Hydroxyvoriconazole Glucuronide beta-glucuronidase, encoded by 1005487.3.2132_56.peg or 1005487.3.2133_56.peg.
- 5-hydroxy-fluvastatin-glucuronide + Water -> 5-hydroxy-fluvastatin + D-glucuronate in the cytosol. 5-hydroxy-fluvastatin-glucuronide beta-glucuronidase, encoded by 1005487.3.2132_56.peg or 1005487.3.2133_56.peg.
- 5-Hydroxy-Sulfapyridine-O-Glucuronide + Water -> 5-Hydroxy-Sulfapyridine + D-glucuronate + proton in the cytosol. 5-Hydroxy-Sulfapyridine-O-Glucuronide beta-glucuronidase, encoded by 1005487.3.2132_56.peg or 1005487.3.2133_56.peg.
- 6-beta-OH-gliclazide-glucuronide + Water -> 6-beta-OH-gliclazide + D-glucuronate in the cytosol. 6-beta-OH-gliclazide-glucuronide beta-glucuronidase, encoded by 1005487.3.2132_56.peg or 1005487.3.2133_56.peg.
- 6-hydroxy-fluvastatin-glucuronide + Water -> 6-hydroxy-fluvastatin + D-glucuronate in the cytosol. 6-hydroxy-fluvastatin-glucuronide beta-glucuronidase, encoded by 1005487.3.2132_56.peg or 1005487.3.2133_56.peg.
- 7-beta-OH-gliclazide-glucuronide + Water -> 7-beta-OH-gliclazide + D-glucuronate in the cytosol. 7-beta-OH-gliclazide beta-glucuronidase, encoded by 1005487.3.2132_56.peg or 1005487.3.2133_56.peg.
- 7-hydroxy-Efavirenz Glucuronide + Water -> 7-hydroxy-Efavirenz + D-glucuronate + proton in the cytosol. 7-hydroxy-Efavirenz Glucuronide beta-glucuronidase, encoded by 1005487.3.2132_56.peg or 1005487.3.2133_56.peg.
- 8,14-Dihydroxyefavirenz Glucuronide + Water -> 8,14-Dihydroxyefavirenz + D-glucuronate + proton in the cytosol. 8 14-Dihydroxyefavirenz Glucuronide beta-glucuronidase, encoded by 1005487.3.2132_56.peg or 1005487.3.2133_56.peg.
- 8-hydroxy-Efavirenz Glucuronide + Water -> 8-hydroxy-Efavirenz + D-glucuronate + proton in the cytosol. 8-hydroxy-Efavirenz Glucuronide beta-glucuronidase, encoded by 1005487.3.2132_56.peg or 1005487.3.2133_56.peg.
- 5-Aminosalicylic Acid (Mesalamine) + Acetyl-CoA -> N-Acetyl-5-Aminosalicylic Acid + Coenzyme A in the cytosol. 5-aminosalicylic acid acetylation, encoded by 1005487.3.5158_48.peg or 1005487.3.5159_48.peg.
- Acetaminophen glucuronide + Water -> acetaminophen/ paracetamol + D-glucuronate in the cytosol. Acetaminophen glucuronide beta-glucuronidase, encoded by 1005487.3.2132_56.peg or 1005487.3.2133_56.peg.
- Acetaminophen Glucuronide + Water -> acetaminophen/ paracetamol + D-glucuronate in the cytosol. Acetaminophen Glucuronide beta-glucuronidase, encoded by 1005487.3.2132_56.peg or 1005487.3.2133_56.peg.
- Acetyl 4-Aminobenzoylglycine Glucuronide + Water -> Acetyl 4-Aminobenzoylglycine + D-glucuronate in the cytosol. Acetyl 4-Aminobenzoylglycine Glucuronide beta-glucuronidase, encoded by 1005487.3.2132_56.peg or 1005487.3.2133_56.peg.
- O2 [periplasm] + R788 (Fostamatinib) [periplasm] -> Carbon dioxide [periplasm] + proton [cytosol] + hydrogenphosphate [cytosol] + R406 [periplasm]. Glycerone Phosphate Phosphohydrolase (Fostamatinib), periplasmatic, no gene assigned.
- 4-Hydroxyalprazolam Glucuronide + Water -> 4-Hydroxyalprazolam + D-glucuronate in the cytosol. 4-Hydroxyalprazolam Glucuronide beta-glucuronidase, encoded by 1005487.3.2132_56.peg or 1005487.3.2133_56.peg.
- Alpha-Hydroxyalprazolam Glucuronide + Water -> Alpha-Hydroxyalprazolam + D-glucuronate in the cytosol. Alpha-Hydroxyalprazolam Glucuronide beta-glucuronidase, encoded by 1005487.3.2132_56.peg or 1005487.3.2133_56.peg.
- Desmethylalfentanil Glucuronide (AM14 Glucuronide) + Water -> Desmethylalfentanil (AM14) + D-glucuronate + proton in the cytosol. Desmethylalfentanil Glucuronide (AM14 Glucuronide) beta-glucuronidase, encoded by 1005487.3.2132_56.peg or 1005487.3.2133_56.peg.
- AM1c-glucuronide (cyclosporine) + Water -> AM1c (cyclosporine) + D-glucuronate in the cytosol. AM1c-glucuronide (cyclosporine) beta-glucuronidase, encoded by 1005487.3.2132_56.peg or 1005487.3.2133_56.peg.
- N-(4-Hydroxyphenyl)Propanamide Glucuronide (AM5 Glucuronide) + Water -> N-(4-Hydroxyphenyl)Propanamide (AM5) + D-glucuronate + proton in the cytosol. N-(4-Hydroxyphenyl)Propanamide Glucuronide (AM5 Glucuronide) beta-glucuronidase, encoded by 1005487.3.2132_56.peg or 1005487.3.2133_56.peg.
- Desmethylnoralfentanil Glucuronide (AM6 Glucuronide) + Water -> Desmethylnoralfentanil (AM6) + D-glucuronate + proton in the cytosol. Desmethylnoralfentanil Glucuronide (AM6 Glucuronide) beta-glucuronidase, encoded by 1005487.3.2132_56.peg or 1005487.3.2133_56.peg.
- Carboxylamiodarone Glucuronide (M19) + Water -> Carboxylamiodarone (M12) + D-glucuronate + proton in the cytosol. Carboxylamiodarone Glucuronide (M19) beta-glucuronidase, encoded by 1005487.3.2132_56.peg or 1005487.3.2133_56.peg.
- Amiodarone Glucuronide (M16) + Water -> Amiodarone + D-glucuronate + proton in the cytosol. Amiodarone Glucuronide (M16) beta-glucuronidase, encoded by 1005487.3.2132_56.peg or 1005487.3.2133_56.peg.
- Amantadine M6 Glucuronide + Water -> Oxidation Product Of M3 M6 + D-glucuronate in the cytosol. Amantadine M6 Glucuronide beta-glucuronidase, encoded by 1005487.3.2132_56.peg or 1005487.3.2133_56.peg.
- 4-Aminobenzoylglycine Glucuronide + Water -> 4-Aminobenzoylglycine + D-glucuronate in the cytosol. 4-Aminobenzoylglycine Glucuronide beta-glucuronidase, encoded by 1005487.3.2132_56.peg or 1005487.3.2133_56.peg.
- atorvastatin-acyl-glucuronide / G2 -> atorvastatin-lactone + D-glucuronate in the cytosol. atorvastatin-acyl-glucuronide / G2 beta-glucuronidase, encoded by 1005487.3.2132_56.peg or 1005487.3.2133_56.peg.
- atorvastatin-ether-glucuronide -G1 + 2 Water -> atorvastatin-acid + 2 D-glucuronate in the cytosol. atorvastatin-ether-glucuronide -G1 beta-glucuronidase, encoded by 1005487.3.2132_56.peg or 1005487.3.2133_56.peg.
- atorvastatin-lactone-ether-glucuronide / G3 + Water -> atorvastatin-lactone + D-glucuronate in the cytosol. atorvastatin-lactone-ether-glucuronide / G3 beta-glucuronidase, encoded by 1005487.3.2132_56.peg or 1005487.3.2133_56.peg.
- Bis-(P-Hydroxy-Phenyl)-Pyridyl-2-Methane Glucuronide + Water -> (Bis-(P-Hydroxyphenyl)-Pyridyl-2-Methane + D-glucuronate + proton in the cytosol. Bis-(P-Hydroxy-Phenyl)-Pyridyl-2-Methane Glucuronide beta-glucuronidase, encoded by 1005487.3.2132_56.peg or 1005487.3.2133_56.peg.
- BILR M10 + Water -> BILR 355 + D-glucuronate + proton in the cytosol. BILR M10 beta-glucuronidase, encoded by 1005487.3.2132_56.peg or 1005487.3.2133_56.peg.
- BILR M12 + Water -> BILR M7 + D-glucuronate + proton in the cytosol. BILR M12 beta-glucuronidase, encoded by 1005487.3.2132_56.peg or 1005487.3.2133_56.peg.
- BILR M15 + Water -> BILR M14 + D-glucuronate + proton in the cytosol. BILR M15 beta-glucuronidase, encoded by 1005487.3.2132_56.peg or 1005487.3.2133_56.peg.
- BILR M16 + Water -> BILR 355 + D-glucuronate + proton in the cytosol. BILR M16 beta-glucuronidase, encoded by 1005487.3.2132_56.peg or 1005487.3.2133_56.peg.
- Bosentan Glucuronide + Water -> Bosentan + D-glucuronate + proton in the cytosol. Bosentan Glucuronide beta-glucuronidase, encoded by 1005487.3.2132_56.peg or 1005487.3.2133_56.peg.
- Benzoic Acid Glucuronide + Water -> benzoate + D-glucuronate + proton in the cytosol. Benzoic Acid Glucuronide beta-glucuronidase, encoded by 1005487.3.2132_56.peg or 1005487.3.2133_56.peg.
- Chloramphenicol [periplasm] + proton [cytosol] + Nicotinamide adenine dinucleotide phosphate - reduced [cytosol] <-> Water [cytosol] + Nicotinamide adenine dinucleotide phosphate [cytosol] + Nitrosochloramphenicol [periplasm]. Chloramphenicol Microbiota nitroreduction, periplasmatic, no gene assigned.
- S-carboxy ibuprofen glucuronide + Water -> S-carboxy ibuprofen + D-glucuronate + proton in the cytosol. S-carboxy ibuprofen beta-glucuronidase, encoded by 1005487.3.2132_56.peg or 1005487.3.2133_56.peg.
- Carbamazepine Glucuronide + Water -> Carbamazepine + D-glucuronate in the cytosol. Carbamazepine Glucuronide beta-glucuronidase, encoded by 1005487.3.2132_56.peg or 1005487.3.2133_56.peg.
- 4 proton [cytosol] + 0.5 O2 [cytosol] + Ubiquinol-8 [cytosol] -> Water [cytosol] + 4 proton [periplasm] + Ubiquinone-8 [cytosol]. Cytochrome Cbb3 oxidase (Ubiquinol), periplasmatic, no gene assigned.
- CD6168 Glucuronide + Water -> CD6168 + D-glucuronate + 2 proton in the cytosol. CD6168 Glucuronide beta-glucuronidase, encoded by 1005487.3.2132_56.peg or 1005487.3.2133_56.peg.
- Chloramphenicol 3-Glucuronide + Water -> Chloramphenicol + D-glucuronate in the cytosol. Chloramphenicol 3-Glucuronide beta-glucuronidase, encoded by 1005487.3.2132_56.peg or 1005487.3.2133_56.peg.
- Carboxycelecoxib Glucuronide + Water -> Carboxycelecoxib + D-glucuronate + proton in the cytosol. Carboxycelecoxib Glucuronide beta-glucuronidase, encoded by 1005487.3.2132_56.peg or 1005487.3.2133_56.peg.
- Celecoxib Glucuronide + Water -> Celecoxib + D-glucuronate in the cytosol. Celecoxib Glucuronide beta-glucuronidase, encoded by 1005487.3.2132_56.peg or 1005487.3.2133_56.peg.
- Clopidogrel Acyl-Beta-D-Glucuronide + Water -> Clopidogrel Carboxylic Acid + D-glucuronate in the cytosol. Clopidogrel Acyl-Beta-D-Glucuronide beta-glucuronidase, encoded by 1005487.3.2132_56.peg or 1005487.3.2133_56.peg.
- cerivastatin-M1-glucuronide + Water -> cerivastatin-M1 + D-glucuronate in the cytosol. cerivastatin-M1-glucuronide beta-glucuronidase, encoded by 1005487.3.2132_56.peg or 1005487.3.2133_56.peg.
- cerivastatin-M23-glucuronide + Water -> cerivastatin-M23 + D-glucuronate in the cytosol. cerivastatin-M23-glucuronide beta-glucuronidase, encoded by 1005487.3.2132_56.peg or 1005487.3.2133_56.peg.
- Clonazepam [periplasm] + 3 proton [cytosol] + 3 Nicotinamide adenine dinucleotide phosphate - reduced [cytosol] <-> 7-Aminoclonazepam [periplasm] + 2 Water [cytosol] + 3 Nicotinamide adenine dinucleotide phosphate [cytosol]. Clonazepam Microbiota nitroreduction, periplasmatic, no gene assigned.
- Deaminated Amiodarone Glucuronide (M14) + Water -> Deaminated Amiodarone (M5) + D-glucuronate in the cytosol. Deaminated Amiodarone Glucuronide (M14) beta-glucuronidase, encoded by 1005487.3.2132_56.peg or 1005487.3.2133_56.peg.
- Diclofenac Acyl Glucuronide + Water -> Diclofenac + D-glucuronate + proton in the cytosol. Diclofenac Acyl Glucuronide beta-glucuronidase, encoded by 1005487.3.2132_56.peg or 1005487.3.2133_56.peg.
- Di-N-Desethylamiodarone Glucuronide Conjugate (DDEA_Glc) + Water -> Di-N-Desethylamiodarone (DDEA) + D-glucuronate in the cytosol. Di-N-Desethylamiodarone Glucuronide Conjugate (DDEA_Glc) beta-glucuronidase, encoded by 1005487.3.2132_56.peg or 1005487.3.2133_56.peg.
- Desmethylastemozole Glucuronide + Water -> Desmethylastemizole + D-glucuronate in the cytosol. Desmethylastemozole Glucuronide beta-glucuronidase, encoded by 1005487.3.2132_56.peg or 1005487.3.2133_56.peg.
- Digoxin 16-Glucuronide + Water -> Digoxin + D-glucuronate + proton in the cytosol. Digoxin 16-Glucuronide beta-glucuronidase, encoded by 1005487.3.2132_56.peg or 1005487.3.2133_56.peg.
- Deleobuvir Glucuronide + Water -> Deleobuvir + D-glucuronate + 2 proton in the cytosol. Deleobuvir Glucuronide beta-glucuronidase, encoded by 1005487.3.2132_56.peg or 1005487.3.2133_56.peg.
- Donepezil Metabolite M11 + Water -> 6-O-Desmethyldonepezil + D-glucuronate in the cytosol. Donepezil Metabolite M11 beta-glucuronidase, encoded by 1005487.3.2132_56.peg or 1005487.3.2133_56.peg.
- Donepezil Metabolite M12 + Water -> 5-O-Desmethyl Donepezil + D-glucuronate in the cytosol. Donepezil Metabolite M12 beta-glucuronidase, encoded by 1005487.3.2132_56.peg or 1005487.3.2133_56.peg.
- Donepezil Metabolite M13 + Water -> Donepezil Metabolite M9 + D-glucuronate in the cytosol. Donepezil Metabolite M13 beta-glucuronidase, encoded by 1005487.3.2132_56.peg or 1005487.3.2133_56.peg.
- Donepezil Metabolite M14 + Water -> Donepezil Metabolite M9 + D-glucuronate in the cytosol. Donepezil Metabolite M14 beta-glucuronidase, encoded by 1005487.3.2132_56.peg or 1005487.3.2133_56.peg.
- Etravarine Dihydroxylated Glucuronide + Water -> Etravarine Dihydroxylated (M4, M5, M6) + D-glucuronate + proton in the cytosol. Etravarine Dihydroxylated Glucuronide beta-glucuronidase, encoded by 1005487.3.2132_56.peg or 1005487.3.2133_56.peg.
- Dihydroxyvoriconazole Glucuronide + Water -> Dihydroxyvoriconazole + D-glucuronate + proton in the cytosol. Dihydroxyvoriconazole Glucuronide beta-glucuronidase, encoded by 1005487.3.2132_56.peg or 1005487.3.2133_56.peg.
- Dextrorphan O-Glucuronide + Water -> Dextrorphan + D-glucuronate + proton in the cytosol. Dextrorphan O-Glucuronide beta-glucuronidase, encoded by 1005487.3.2132_56.peg or 1005487.3.2133_56.peg.
- Efavirenz Glucuronide + Water -> Efavirenz + D-glucuronate + proton in the cytosol. Efavirenz Glucuronide beta-glucuronidase, encoded by 1005487.3.2132_56.peg or 1005487.3.2133_56.peg.
- Eltrombopag Glucuronide (M2) + Water -> Eltrombopag + D-glucuronate + proton in the cytosol. Eltrombopag Glucuronide (M2) beta-glucuronidase, encoded by 1005487.3.2132_56.peg or 1005487.3.2133_56.peg.
- Eltrombopag M4 (Glucuronide Conjugate) + Water -> D-glucuronate + proton + Sb_Y (Intermediate Of M4) in the cytosol. Eltrombopag M4 (Glucuronide Conjugate) beta-glucuronidase, encoded by 1005487.3.2132_56.peg or 1005487.3.2133_56.peg.
- 17beta-estradiol 3-glucosiduronic acid + Water -> Estradiol c + D-glucuronate + proton in the cytosol. Estradiol-17-glucuronide beta-glucuronidase, encoded by 1005487.3.2132_56.peg or 1005487.3.2133_56.peg.
- 16-Glucuronide-estriol + Water -> Estriol c + D-glucuronate + proton in the cytosol. Estriol-16-glucuronide beta-glucuronidase, encoded by 1005487.3.2132_56.peg or 1005487.3.2133_56.peg.
- estrone 3-glucosiduronic acid + Water -> Estrone cytosol + D-glucuronate + proton in the cytosol. Estrone-3-glucuronide beta-glucuronidase, encoded by 1005487.3.2132_56.peg or 1005487.3.2133_56.peg.
- Ezetimibe Glucuronide + Water -> Ezetimibe + D-glucuronate in the cytosol. Ezetimibe Glucuronide beta-glucuronidase, encoded by 1005487.3.2132_56.peg or 1005487.3.2133_56.peg.
- 5-Fluorocytosine + Water + proton -> 5-Fluorouracil + Ammonium in the cytosol. Cytosine Deaminase (5-Fluorocytosine), encoded by 1005487.3.537.peg.
- 5-Fluorocytosine + Water + proton -> 5-Fluorouracil + Ammonium in the periplasm. Cytosine Deaminase (5-Fluorocytosine), periplasmatic, no gene assigned.
- fluvstatin-glucuronide + Water -> fluvastatin + D-glucuronate in the cytosol. fluvstatin-glucuronide beta-glucuronidase, encoded by 1005487.3.2132_56.peg or 1005487.3.2133_56.peg.
- des-isopropyl-dihydro-fluvastatin-tetranor-glucuronide + Water -> des-isopropyl-dihydro-fluvastatin-tetranor + D-glucuronate in the cytosol. des-isopropyl-dihydro-fluvastatin-tetranor-glucuronide beta-glucuronidase, encoded by 1005487.3.2132_56.peg or 1005487.3.2133_56.peg.
- Galantamine Glucuronide + Water -> D-glucuronate + Galantamine in the cytosol. Galantamine Glucuronide beta-glucuronidase, encoded by 1005487.3.2132_56.peg or 1005487.3.2133_56.peg.
- Gemfibrozil 1-O-Beta-Glucuronide + Water -> D-glucuronate + Gemfibrozil + proton in the cytosol. Gemfibrozil 1-O-Beta-Glucuronide beta-glucuronidase, encoded by 1005487.3.2132_56.peg or 1005487.3.2133_56.peg.
- M3 Glucuronide + Water -> D-glucuronate + Gemfibrozil M3 (Benzoic Acid Metabolite) + proton in the cytosol. M3 Glucuronide beta-glucuronidase, encoded by 1005487.3.2132_56.peg or 1005487.3.2133_56.peg.
- M2 Glucuronide + Water -> D-glucuronate + Gemfibrozil M2 (Benzyl Alcohol Metabolite) + proton in the cytosol. M2 Glucuronide beta-glucuronidase, encoded by 1005487.3.2132_56.peg or 1005487.3.2133_56.peg.

Subsystem: Drug metabolism